One subsystem of 146827.6 (emmamglass/ProbioticsAndWomensHealth), a genome-scale metabolic model of Corynebacterium simulans: 79 reactions and 84 genes.
The model file names no subsystems; reactions are grouped by the subsystem or pathway that their identifiers have in BiGG, VMH, KEGG or MetaCyc, so a group may be only a fragment of its pathway.
Gene identifiers with a prefix, such as cst:CLOST_0588, appear to be sequence matches in KEGG and can belong to other species.

1. GTP diphosphohydrolase (diphosphate-forming), EC 3.6.1.19, 3.6.1.8
   GTP + H2O => PPi + 2 H+ + GMP  (cytosol)
   Genes: cst:CLOST_0588 or csp:WM42_1920 or csp:WM42_0469

2. Guanylate Kinase, EC 2.7.4.8
   GMP + ATP + H+ <=> GDP + ADP  (cytosol)
   Genes: pvn:A7sIIA15_03470 or csp:WM42_0171

3. 5'-AMP nucleotidase, EC 3.1.3.5
   H2O + GMP <=> Guanosine + Phosphate  (cytosol)
   Genes: kpl:KPaMU14_01875 or cej:GC089_00705 or bana:BARAN1_0251 or bln:Blon_2163 or ibu:IB211_02953c or csp:WM42_2572

4. Guanosine ribohydrolase, EC 3.2.2.1
   H2O + Guanosine <=> Guanine + beta-D-Ribofuranose  (cytosol)
   Genes: csp:WM42_2428 or csp:WM42_2517 or csp:WM42_0128 or csp:WM42_0747

5. Diphosphate 5-Phospho-Alpha-D-Ribosyltransferase, EC 2.4.2.22, 2.4.2.7, 2.4.2.8
   PRPP + Guanine => PPi + H+ + GMP  (cytosol)
   Genes: sulg:FJR48_09255 or csp:WM42_1754 or syf:Synpcc7942_2454 or csp:WM42_2570

6. Deoxyguanosine:orthophosphate ribosyltransferase, EC 2.4.2.1, 2.4.2.4
   deoxyribose-1-phosphate + Guanine => Phosphate + Deoxyguanosine  (cytosol)
   Genes: csp:WM42_2193

7. dGTP triphosphohydrolase, EC 3.1.5.1
   H2O + dGTP <=> Deoxyguanosine + Triphosphate + H+  (cytosol)
   Genes: csp:WM42_2149

8. Purine Nucleoside Phosphorylase, EC 2.4.2.1, 2.4.2.15
   Guanine + Ribose 1-phosphate => Phosphate + Guanosine  (cytosol)
   Genes: csp:WM42_2193

9. Guanine Deaminase, EC 3.5.4.3
   H2O + H+ + Guanine => NH3 + XAN  (cytosol)
   Genes: rru:Rru_A0650

10. RXN0-363, EC 3.2.2.1, 3.2.2.8
   H2O + Xanthosine <=> XAN + D-Ribose  (cytosol)
   Genes: csp:WM42_2428 or csp:WM42_2517 or csp:WM42_0128 or csp:WM42_0747

11. Xmp:Pyrophosphate Phosphoribosyltransferase, EC 2.4.2.22, 2.4.2.8
   PRPP + XAN => PPi + H+ + XMP  (cytosol)
   Genes: sulg:FJR48_09255 or csp:WM42_1754

12. Xanthosine 5'-Phosphate Phosphohydrolase, EC 3.1.3.5
   H2O + XMP => Xanthosine + Phosphate  (cytosol)
   Genes: kpl:KPaMU14_01875 or cej:GC089_00705 or bana:BARAN1_0251 or bln:Blon_2163 or ibu:IB211_02953c or csp:WM42_2572

13. IMP dehydrogenase, EC 1.1.1.205
   H2O + NAD + IMP <=> NADH + H+ + XMP  (cytosol)
   Genes: csp:WM42_0887 or csp:WM42_0886

14. Gmp Synthetase, EC 6.3.4.1, 6.3.5.2
   ATP + NH3 + XMP => PPi + AMP + 3 H+ + GMP  (cytosol)
   Genes: csp:WM42_0885

15. GMP synthase, EC 6.3.5.2
   H2O + ATP + L-Glutamine + XMP => PPi + AMP + L-Glutamate + 3 H+ + GMP  (cytosol)
   Genes: csp:WM42_0885

16. Xanthosine:Orthophosphate Ribosyltransferase, EC 2.4.2.-, 2.4.2.1
   XAN + Ribose 1-phosphate => Phosphate + Xanthosine  (cytosol)
   Genes: csp:WM42_2193

17. Inosinase, EC 3.2.2.1, 3.2.2.2
   H2O + Inosine <=> HYXN + beta-D-Ribofuranose  (cytosol)
   Genes: csp:WM42_2428 or csp:WM42_2517 or csp:WM42_0128 or csp:WM42_0747

18. Hypoxanthine Phosphoribosyltransferase, EC 2.4.2.8
   PRPP + HYXN => PPi + H+ + IMP  (cytosol)
   Genes: csp:WM42_1754

19. 5'-AMP nucleotidase, EC 3.1.3.5, 3.1.3.99
   H2O + IMP <=> Inosine + Phosphate  (cytosol)
   Genes: kpl:KPaMU14_01875 or cej:GC089_00705 or bana:BARAN1_0251 or bln:Blon_2163 or ibu:IB211_02953c or csp:WM42_2572

20. Adenosine Deaminase, EC 3.5.4.4
   H2O + H+ + Adenosine <=> NH3 + Inosine  (cytosol)
   Genes: csp:WM42_0827

21. ADENYLOSUCCINATE-SYNTHASE-RXN, EC 6.3.4.4
   GTP + L-Aspartate + IMP => Phosphate + GDP + 2 H+ + Adenylosuccinate  (cytosol)
   Genes: cstr:CBE89_02485

22. 6-N-(1,2-dicarboxyethyl)AMP AMP-lyase, EC 4.3.2.2
   Adenylosuccinate <=> AMP + Fumarate  (cytosol)
   Genes: csp:WM42_1837

23. 6-N-(1,2-Dicarboxyethyl)Amp Amp-Lyase, EC 4.3.2.2
   SAICAR <=> Fumarate + AICAR  (cytosol)
   Genes: csp:WM42_1837

24. 10-Formyltetrahydrofolate:5'-phosphoribosyl-5-amino-4-, EC 2.1.2.3
   10-Formyltetrahydrofolate + AICAR <=> FAICAR + Tetrahydrofolate  (cytosol)
   Genes: csp:WM42_0556

25. Phosphoribosylglycinamide Formyltransferase, EC 2.1.2.2
   10-Formyltetrahydrofolate + GAR <=> H+ + Tetrahydrofolate + N-Formyl-GAR  (cytosol)
   Genes: cstr:CBE89_02490 or csp:WM42_0557

26. Phosphoribosylformylglycinamidine Synthase, EC 6.3.5.3
   H2O + ATP + L-Glutamine + N-Formyl-GAR => 5'-Phosphoribosylformylglycinamidine + ADP + Phosphate + L-Glutamate + H+  (cytosol)
   Genes: csp:WM42_1842

27. Phosphoribosylformylglycinamidine Cyclo-Ligase, EC 6.3.3.1
   ATP + 5'-Phosphoribosylformylglycinamidine <=> AIR + ADP + Phosphate + H+  (cytosol)
   Genes: csp:WM42_1853

28. 5-Amino-1-(5-Phospho-D-Ribosyl)Imidazole:Carbon-Dioxide Ligase (Adp-Forming), EC 6.3.4.18
   ATP + H2CO3 + AIR => 5-phosphoribosyl-5-carboxyaminoimidazole + ADP + Phosphate + 2 H+  (cytosol)
   Genes: csp:WM42_0786

29. IMP 1,2-hydrolase (decyclizing), EC 2.1.2.3, 3.5.4.10
   FAICAR => H2O + IMP  (cytosol)
   Genes: csp:WM42_0556

30. Adenine aminohydrolase, EC 3.5.4.2
   H2O + H+ + Adenine <=> NH3 + HYXN  (cytosol)
   Genes: acin:CBP34_04590

31. Inosine:Phosphate Alpha-D-Ribosyltransferase, EC 2.4.2.1, 2.4.2.15
   HYXN + Ribose 1-phosphate => Phosphate + Inosine  (cytosol)
   Genes: csp:WM42_2193

32. Deoxyinosine:orthophosphate ribosyltransferase, EC 2.4.2.1, 2.4.2.4
   HYXN + deoxyribose-1-phosphate => Phosphate + Deoxyinosine  (cytosol)
   Genes: csp:WM42_2193

33. Deoxyadenosine Aminohydrolase, EC 3.5.4.4
   H2O + H+ + Deoxyadenosine <=> Deoxyinosine + NH3  (cytosol)
   Genes: csp:WM42_0827

34. N-Ribosyladenine Ribohydrolase, EC 3.2.2.1, 3.2.2.7
   H2O + Adenosine <=> Adenine + beta-D-Ribofuranose  (cytosol)
   Genes: csp:WM42_2428 or csp:WM42_2517 or csp:WM42_0128 or csp:WM42_0747

35. Amp Phosphoribohydrolase, EC 3.2.2.4
   H2O + AMP <=> alpha-D-Ribose 5-phosphate + Adenine  (cytosol)
   Genes: csp:WM42_1296

36. ADENPRIBOSYLTRAN-RXN, EC 2.4.2.7, 2.4.2.8
   PRPP + Adenine => PPi + AMP + H+  (cytosol)
   Genes: csp:WM42_1754 or syf:Synpcc7942_2454 or csp:WM42_2570

37. Purine Nucleoside Phosphorylase, EC 2.4.2.1
   Phosphate + Adenosine <=> Adenine + Ribose 1-phosphate  (cytosol)
   Genes: csp:WM42_2193

38. Deoxyadenosine:orthophosphate ribosyltransferase, EC 2.4.2.1
   Adenine + deoxyribose-1-phosphate => Phosphate + Deoxyadenosine  (cytosol)
   Genes: csp:WM42_2193

39. 5'-Nucleotidase, EC 3.1.3.5
   H2O + AMP => Adenosine + Phosphate  (cytosol)
   Genes: kpl:KPaMU14_01875 or cej:GC089_00705 or bana:BARAN1_0251 or bln:Blon_2163 or ibu:IB211_02953c or csp:WM42_2572

40. 2'-Deoxyadenosine 5'-monophosphate phosphohydrolase, EC 3.1.3.5
   dAMP + H2O => Deoxyadenosine + Phosphate  (cytosol)
   Genes: kpl:KPaMU14_01875 or cej:GC089_00705 or bana:BARAN1_0251 or bln:Blon_2163 or ibu:IB211_02953c or csp:WM42_2572

41. 2'-Deoxyguanosine 5'-diphosphate:oxidized-thioredoxin, EC 1.17.4.1
   GDP + trdrd <=> H2O + dGDP + trdox  (cytosol)
   Genes: cstr:CBE89_03350 or pzi:CWO85_01355 or cstr:CBE89_03890 or csp:WM42_1904 or csp:WM42_2055

42. Dgmp Phosphotransferase, EC 2.7.4.12, 2.7.4.8
   ATP + dGMP + H+ <=> ADP + dGDP  (cytosol)
   Genes: pvn:A7sIIA15_03470 or csp:WM42_0171

43. Dgdp Phosphotransferase, EC 2.7.4.6
   ATP + dGDP <=> ADP + dGTP  (cytosol)
   Genes: csp:WM42_2068

44. 2'-Deoxyguanosine 5'-triphosphate diphosphohydrolase, EC 3.6.1.-, 3.6.1.19
   H2O + dGTP => PPi + 2 H+ + dGMP  (cytosol)
   Genes: cst:CLOST_0588 or csp:WM42_1920 or csp:WM42_0469

45. 2'-Deoxyguanosine 5'-monophosphate phosphohydrolase, EC 3.1.3.5
   H2O + dGMP => Phosphate + Deoxyguanosine  (cytosol)
   Genes: kpl:KPaMU14_01875 or cej:GC089_00705 or bana:BARAN1_0251 or bln:Blon_2163 or ibu:IB211_02953c or csp:WM42_2572

46. dATP:pyruvate O2-phosphotransferase, EC 2.7.1.40
   Phosphoenolpyruvate + H+ + dGDP <=> Pyruvate + dGTP  (cytosol)
   Genes: cstr:CBE89_05355

47. GTP:pyruvate 2-O-phosphotransferase, EC 2.7.1.40
   GDP + Phosphoenolpyruvate + H+ <=> Pyruvate + GTP  (cytosol)
   Genes: cstr:CBE89_05355

48. dATP:pyruvate 2-O-phosphotransferase, EC 2.7.1.40
   Phosphoenolpyruvate + H+ + dADP <=> Pyruvate + dATP  (cytosol)
   Genes: cstr:CBE89_05355

49. Dadp Phosphotransferase, EC 2.7.4.6
   ATP + dADP <=> dATP + ADP  (cytosol)
   Genes: csp:WM42_2068

50. 2'-Deoxyadenosine 5'-diphosphate:oxidized-thioredoxin, EC 1.17.4.1
   ADP + trdrd <=> dADP + H2O + trdox  (cytosol)
   Genes: cstr:CBE89_03350 or pzi:CWO85_01355 or cstr:CBE89_03890 or csp:WM42_1904 or csp:WM42_2055

51. Atp:Damp Phosphotransferase, EC 2.7.4.11, 2.7.4.3
   ATP + H+ + dAMP <=> ADP + dADP  (cytosol)
   Genes: csp:WM42_0929

52. Sulfate Adenylyltransferase, EC 2.7.7.4
   APS + PPi => ATP + Sulfate  (cytosol)
   Genes: xau:Xaut_1400 or alus:STSP2_01044 or csp:WM42_1680 or brad:BF49_4252 or pcay:FRD00_13355 or mgry:MSR1_17420 or azz:DEW08_13305 or bbt:BBta_6984 or csp:WM42_1681

53. Adenylylsulfate Kinase, EC 2.7.1.25
   ATP + APS <=> 3-phosphoadenylylsulfate + ADP + H+  (cytosol)
   Genes: xau:Xaut_1400 or alus:STSP2_01044 or brad:BF49_4252 or pcay:FRD00_13355 or mgry:MSR1_17420 or azz:DEW08_13305 or bbt:BBta_6984

54. 3.6.4.9-RXN, EC 3.6.1.15, 3.6.1.3, 3.6.1.5
   H2O + ATP => ADP + Phosphate + H+  (cytosol)
   Genes: dpn:BCB69_05125 or bfx:BC359_08535 or psl:Psta_3528 or csp:WM42_1575 or cdz:CD31A_0053 or aaxa:NCTC10138_00241 or mana:MAMMFC1_02834

55. ATP:IDP phosphotransferase, EC 2.7.4.6
   IDP + ATP <=> ADP + ITP  (cytosol)
   Genes: csp:WM42_2068

56. Inosine 5'-triphosphate pyrophosphohydrolase, EC 3.6.1.-, 3.6.1.19, 3.6.1.8
   ITP + H2O => IMP + PPi + 2 H+  (cytosol)
   Genes: cst:CLOST_0588 or csp:WM42_1920 or csp:WM42_0469

57. ATP:ADP phosphatransferase
   =>
   Genes: csp:WM42_2068 Closed in the default model.

58. Gdp Phosphotransferase, EC 2.7.4.6
   ATP + GDP <=> ADP + GTP  (cytosol)
   Genes: csp:WM42_2068

59. Atp:Didp Phosphotransferase, EC 2.7.4.6
   dIDP + ATP <=> dITP + ADP  (cytosol)
   Genes: csp:WM42_2068

60. 2'-Deoxyinosine-5'-triphosphate pyrophosphohydrolase, EC 3.6.1.-, 3.6.1.19
   dITP + H2O => dIMP + PPi + 2 H+  (cytosol)
   Genes: cst:CLOST_0588 or csp:WM42_1920 or csp:WM42_0469

61. P1,P4-Bis(5'-nucleosyl)-tetraphosphate nucleotidohydrolase, EC 3.6.1.17
   XppppX + H2O => H+ + XMP + XTP  (cytosol)
   Genes: tth:TT_C1859 or ruk:A4V00_00475

62. XTP pyrophosphohydrolase, EC 3.6.1.-, 3.6.1.19, 3.6.1.66
   XTP + H2O => XMP + PPi + 2 H+  (cytosol)
   Genes: cst:CLOST_0588 or csp:WM42_1920 or csp:WM42_0469

63. Bis(5'-Nucleosyl)-Tetraphosphatase (Asymmetrical), EC 3.6.1.17
   GppppG + H2O => GTP + H+ + GMP  (cytosol)
   Genes: tth:TT_C1859 or ruk:A4V00_00475

64. Adp-Ribose Pyrophosphatase, EC 3.6.1.-, 3.6.1.13, 3.6.1.21
   ADPribose + H2O => AMP + 2 H+ + ribose-5-phosphate  (cytosol)
   Genes: arh:AHiyo8_pI68930 or thp:BG95_06250

65. Gtp Diphosphokinase, EC 2.7.6.5
   ATP + GTP <=> AMP + 2 H+ + Guanosine 5'-triphosphate,3'-diphosphate  (cytosol)
   Genes: csp:WM42_2571 or arm:ART_2273

66. Guanosine-5'-Triphosphate,3'-Diphosphate Pyrophosphatase, EC 3.6.1.11, 3.6.1.40
   Guanosine 5'-triphosphate,3'-diphosphate + H2O => Guanosine 3',5'-bis(diphosphate) + Phosphate + H+  (cytosol)
   Genes: crd:CRES_1615 or cstr:CBE89_12110 or csp:WM42_0463

67. Guanosine-3',5'-bis(diphosphate) 3'-pyrophosphohydrolase, EC 3.1.7.2
   H2O + Guanosine 3',5'-bis(diphosphate) => PPi + GDP  (cytosol)
   Genes: csp:WM42_2571

68. Adenylate Cyclase, Nucleus, EC 4.6.1.1
   ATP => cAMP + PPi + H+  (cytosol)
   Genes: cstr:CBE89_12575 or lfs:HFV01_24045 or aba:Acid345_2395 or ter:Tery_3412 or bof:FQV39_14950 or arp:NIES39_E02730 or fre:Franean1_6440 or emx:FKV68_21460

69. Guanylate Cyclase, Nucleus, EC 4.6.1.1, 4.6.1.2
   GTP => cGMP + PPi + H+  (cytosol)
   Genes: cstr:CBE89_12575 or lfs:HFV01_24045 or aba:Acid345_2395 or ter:Tery_3412 or bof:FQV39_14950 or arp:NIES39_E02730 or fre:Franean1_6440 or emx:FKV68_21460

70. ATP:carbamate phosphotransferase, EC 2.7.2.2
   ADP + 2 H+ + Carbamoylphosphate => ATP + CO2 + NH3  (cytosol)
   Genes: csp:WM42_2631

71. APS:ATP adenylyltransferase, EC 2.7.7.53
   ATP + APS => Sulfate + H+ + AppppA  (cytosol)
   Genes: cstr:CBE89_06435 or bcv:Bcav_1499

72. P1,P4-Bis(5'-Adenosyl)-Tetraphosphate Adenylohydrolase, EC 3.6.1.17, 3.6.1.61
   AppppA + H2O <=> ATP + AMP + H+  (cytosol)
   Genes: tth:TT_C1859 or ruk:A4V00_00475

73. ADP:ATP adenylyltransferase, EC 2.7.7.53
   ATP + ADP => Phosphate + H+ + AppppA  (cytosol)
   Genes: cstr:CBE89_06435 or bcv:Bcav_1499

74. 1-(5'-Phosphoribosyl)-5-Amino-4-Imidazolecarboxamide:Pyrophosphate Phosphoribosyltransferase, EC 2.4.2.7
   5-Amino-4-imidazolecarboxyamide + PRPP => AICAR + PPi + H+  (cytosol)
   Genes: syf:Synpcc7942_2454 or csp:WM42_2570

75. Glutamine Ribosylpyrophosphate 5-Phosphate Amidotransferase, EC 2.4.2.14
   H2O + L-Glutamine + PRPP => PPi + L-Glutamate + H+ + 5-Phosphoribosylamine  (cytosol)
   Genes: csp:WM42_1852

76. Phosphoribosylglycinamide Synthetase, EC 6.3.4.13
   5-Phosphoribosylamine + ATP + Glycine => ADP + Phosphate + H+ + GAR  (cytosol)
   Genes: csp:WM42_1836

77. Phosphoribosylaminoimidazole-Succinocarboxamide Synthetase, EC 6.3.2.6
   5'-Phosphoribosyl-4-carboxy-5-aminoimidazole + ATP + L-Aspartate => ADP + Phosphate + 2 H+ + SAICAR  (cytosol)
   Genes: csp:WM42_1838

78. 5-carboxyamino-1-(5-phospho-D-ribosyl)imidazole carboxymutase, EC 5.4.99.18
   5'-Phosphoribosyl-4-carboxy-5-aminoimidazole => H+ + 5-phosphoribosyl-5-carboxyaminoimidazole  (cytosol)
   Genes: csp:WM42_0785

79. Adenylokinase, EC 2.7.4.3
   ATP + AMP + H+ <=> 2 ADP  (cytosol)
   Genes: csp:WM42_0929

Subsystem: Purine metabolism